comModel (ruirnunes/MicrobialCommunity): Glyoxylate and dicarboxylate metabolism
Organism: an organism or community that the file does not name
12 reactions and 21 genes.
The model file names no subsystems; reactions are grouped by the subsystem or pathway that their identifiers have in BiGG, VMH, KEGG or MetaCyc, so a group may be only a fragment of its pathway.

1. Glycine + Tetrahydrofolate + NAD+ <=> 5,10-Methylenetetrahydrofolate + Ammonia + CO2 + NADH + H+
   C00101_Tetrahydrofolate + C00037_Glycine + C00003_NAD+ <-> C00143_5,10-Methylenetetrahydrofolate + C00014_Ammonia + C00011 + C00004_NADH + C00080_H+  (cytoplasmic)

2. Glyoxylate + NADPH + H+ => Glycolate + NADP+
   C00048_Glyoxylate + C00005_NADPH + C00080_H+ -> C00006_NADP+ + C00160_Glycolate  (cytoplasmic)
   Genes: Atc_0484_acaldus

3. Ubiquinone-8 + Glycolate => Glyoxylate + Ubiquinol-8
   C00160_Glycolate + C17569_Ubiquinone-8 -> C00048_Glyoxylate + M8506_Ubiquinol-8  (cytoplasmic)
   Genes: Atc_2412_acaldus or Atc_2413_acaldus or Atc_2414_acaldus or Atc_2764_acaldus

4. D-Ribulose 1,5-bisphosphate + Oxygen => 3-Phospho-D-glycerate + 2-Phosphoglycolate
   C01182_D-Ribulose 1,5-bisphosphate + C00007_Oxygen -> C00988_2-Phosphoglycolate + C00197_3-Phospho-D-glycerate  (cytoplasmic)
   Genes: Atc_0927_acaldus or Atc_0926_acaldus or Atc_1661_acaldus

5. 2-Phosphoglycolate + H2O => Glycolate + Orthophosphate
   C00988_2-Phosphoglycolate + C00001 -> C00160_Glycolate + C00009_Orthophosphate  (cytoplasmic)
   Genes: Atc_0078_acaldus

6. Glycolaldehyde + NAD+ + H2O => Glycolate + NADH + H+
   C00266_Glycolaldehyde + C00003_NAD+ + C00001 -> C00160_Glycolate + C00004_NADH + C00080_H+  (cytoplasmic)

7. Glycine + Tetrahydrofolate + NAD+ => 5,10-Methylenetetrahydrofolate + Ammonia + CO2 + NADH + H+
   C00101_Tetrahydrofolate + C00037_Glycine + C00003_NAD+ -> C00143_5,10-Methylenetetrahydrofolate + C00014_Ammonia + C00011 + C00004_NADH + C00080_H+  (cytoplasmic)
   Genes: Afer_1120_aferrooxidans or Afer_1119_aferrooxidans or Afer_0293_aferrooxidans or Afer_0826_aferrooxidans or Afer_1118_aferrooxidans or Afer_0717_aferrooxidans

8. L-Glutamine + 2-Oxoglutarate + 2 Reduced ferredoxin + 2 H+ => 2 L-Glutamate + 2 Oxidized ferredoxin
   C00064_L-Glutamine + 2 C00138_Reduced ferredoxin + C00026_2-Oxoglutarate + 2 C00080_H+ -> 2 C00139_Oxidized ferredoxin + 2 C00025_L-Glutamate  (cytoplasmic)
   Genes: Afer_1988_aferrooxidans

9. Isocitrate <=> Succinate + Glyoxylate
   C00311_Isocitrate <-> C00048_Glyoxylate + C00042_Succinate  (cytoplasmic)

10. 2 Hydrogen peroxide => Oxygen + 2 H2O
   2 C00027_Hydrogen peroxide -> C00007_Oxygen + 2 C00001  (cytoplasmic)
   Genes: Afer_0295_aferrooxidans

11. Glycolaldehyde + NAD+ + H2O => Glycolate + NADH + H+
   C00266_Glycolaldehyde + C00003_NAD+ + C00001 -> C00160_Glycolate + C00004_NADH + C00080_H+  (cytoplasmic)
   Genes: Afer_1202_aferrooxidans or Afer_1378_aferrooxidans or Afer_0573_aferrooxidans

12. Glycolate + Oxygen => Glyoxylate + Hydrogen peroxide
   C00160_Glycolate + C00007_Oxygen -> C00048_Glyoxylate + C00027_Hydrogen peroxide  (cytoplasmic)
   Genes: Afer_2002_aferrooxidans